Organism: Mus musculus
Category: Metabolic

## Description
A triglyceride (TG, triacylglycerol, TAG, or triacylglyceride) is an ester derived from glycerol and three fatty acids. Triglycerides are the main constituents of body fat in humans and other animals, as well as vegetable fat. They are also present in the blood to enable the bidirectional transference of adipose fat and blood glucose from the liver, and are a major component of human skin oils (Wikipedia). De novo biosynthesis of triglycerides is also known as the phosphatidic acid pathway, and it is mainly associated with the liver and adipose tissue. All membrane-localized enzymes are coloured dark green in the image. First, dihydroxyacetone phosphate (or glycerone phosphate) from glycolysis is used by the cytosolic enzyme glycerol-3-phosphate dehydrogenase [NAD(+)] to synthesize sn-glycerol 3-phosphate. Second, the mitochondrial outer membrane enzyme glycerol-3-phosphate acyltransferase esterifies an acyl-group to the sn-1 position of sn-glycerol 3-phosphate to form 1-acyl-sn-glycerol 3-phosphate (lysophosphatidic acid or LPA). The next three steps are localized to the endoplasmic reticulum membrane. The enzyme 1-acyl-sn-glycerol-3-phosphate acyltransferase converts LPA into phosphatidic acid (1,2-diacyl-sn-glycerol 3-phosphate) by esterifying an acyl-group to the sn-2 position of the glycerol backbone. Next, magnesium-dependent phosphatidate phosphatase catalyzes the conversion of phosphatidic acid into diacylglycerol. Last, the enzyme diacylglycerol O-acyltransferase synthesizes triacylglycerol from diacylglycerol and a fatty acyl-CoA.

## Steps
1. NADH + Dihydroxyacetone phosphate + Hydrogen Ion => NAD + Glycerol 3-phosphate; catalysed by Glycerol-3-phosphate dehydrogenase [NAD(+)], cytoplasmic (Gpd1)
2. Myristoleoyl-CoA + Glycerol 3-phosphate => Coenzyme A + LPA(14:1(9Z)/0:0); catalysed by Glycerol-3-phosphate acyltransferase 1, mitochondrial (Gpam)
3. Transport: LPA(14:1(9Z)/0:0) [Mitochondrial Outer Membrane] => LPA(14:1(9Z)/0:0) [Endoplasmic Reticulum Membrane]
4. LPA(14:1(9Z)/0:0) + Eicosatetraenoyl-CoA => Coenzyme A + PA(14:1(9Z)/20:4(8Z,11Z,14Z,17Z)); catalysed by 1-acyl-sn-glycerol-3-phosphate acyltransferase beta (Agpat2)
5. Water + PA(14:1(9Z)/20:4(8Z,11Z,14Z,17Z)) => DG(14:1(9Z)/20:4(8Z,11Z,14Z,17Z)/0:0) + Phosphate; catalysed by Phosphatidate phosphatase LPIN1 (Lpin1)
6. DG(14:1(9Z)/20:4(8Z,11Z,14Z,17Z)/0:0) + Erucoyl-CoA => Coenzyme A + TG(14:1(9Z)/20:4(8Z,11Z,14Z,17Z)/22:1(13Z)); catalysed by Diacylglycerol O-acyltransferase 1 (Dgat1)

## Linked pathways
Glycolysis via Dihydroxyacetone phosphate

## Proteins
Diacylglycerol O-acyltransferase 1 (Dgat1, Q9Z2A7); Glycerol-3-phosphate acyltransferase 1, mitochondrial (Gpam, Q61586); Phosphatidate phosphatase LPIN1 (Lpin1, Q91ZP3); 1-acyl-sn-glycerol-3-phosphate acyltransferase beta (Agpat2, Q8K3K7); Glycerol-3-phosphate dehydrogenase [NAD(+)], cytoplasmic (Gpd1, P13707)

## Metabolites
Coenzyme A; DG(14:1(9Z)/20:4(8Z,11Z,14Z,17Z)/0:0); Dihydroxyacetone phosphate; Eicosatetraenoyl-CoA; Erucoyl-CoA; Glycerol 3-phosphate; Hydrogen Ion; LPA(14:1(9Z)/0:0); Myristoleoyl-CoA; NAD; NADH; PA(14:1(9Z)/20:4(8Z,11Z,14Z,17Z)); Phosphate; TG(14:1(9Z)/20:4(8Z,11Z,14Z,17Z)/22:1(13Z)); Water

Pathway: De Novo Triacylglycerol Biosynthesis TG(14:1(9Z)/20:4(8Z,11Z,14Z,17Z)/22:1(13Z)) (SMP0064681, PW065691)